Pathway: Starch and sucrose metabolism - Halomonas sp. M1
KEGG pathway hamz00500
Organism: Halomonas sp. M1 (Prokaryotes > Bacteria > other Gammaproteobacteria > Halomonas)
Derived from the reference map by orthology, which does not show that the pathway is active here.
Only part of this genome's gene assignments is listed here.
Class: Metabolism > Carbohydrate metabolism

[Reactions]
- D-Glucose 1-phosphate => UDP-glucose. UTP + D-Glucose 1-phosphate <=> Diphosphate + UDP-glucose (R00289, EC 2.7.7.9). Catalysed by UTP--glucose-1-phosphate uridylyltransferase: P8S55_04895.
- D-Glucose 1-phosphate <=> D-Glucose 6-phosphate (R08639, EC 5.4.2.2). Catalysed by phosphoglucomutase: pgm (P8S55_04905); phosphomannomutase / phosphoglucomutase: P8S55_13865.
- D-Glucose 1-phosphate => CDP-glucose. CTP + D-Glucose 1-phosphate <=> Diphosphate + CDP-glucose (R00956, EC 2.7.7.33). Catalysed by glucose-1-phosphate cytidylyltransferase: rfbF (P8S55_05955).
- D-Glucose => D-Glucose 6-phosphate. ATP + D-Glucose <=> ADP + D-Glucose 6-phosphate (R00299, EC 2.7.1.2). Catalysed by glucokinase: glk (P8S55_00435).
- D-Glucose 6-phosphate <=> D-Fructose 6-phosphate (R00771, EC 5.3.1.9). Catalysed by glucose-6-phosphate isomerase: pgi (P8S55_00335), pgi (P8S55_04455), pgi (P8S55_04900).
- Maltose => D-Glucose. Maltose + H2O <=> 2 D-Glucose (R00028, EC 3.2.1.20). Catalysed by alpha-glucosidase: P8S55_00385.
- Sucrose => D-Glucose + D-Fructose. Sucrose + H2O <=> D-Fructose + D-Glucose (R00801, EC 3.2.1.20). Catalysed by alpha-glucosidase: P8S55_00385.
- D-Fructose => D-Fructose 6-phosphate. ATP + D-Fructose <=> ADP + D-Fructose 6-phosphate (R00760, EC 2.7.1.4). Catalysed by fructokinase: P8S55_00430.
